model_ppu4 (SystemsBioinformatics/pub-data): Caffeine metabolism
Organism: Pseudomonas putida KT2440
9 reactions and 2 genes.

1. R07973 (Theophylline+NADH+H++Oxygen<=>3-Methylxanthine+NAD++Formaldehyde+H2O)
   H+ + NADH + Theophylline + Oxygen ⇌ Formaldehyde + NAD+ + H2O + 3-Methylxanthine  (C 00001)
   Genes: PP_3212

2. R07955 (Caffeine+NADH+H++Oxygen<=>Theobromine+NAD++Formaldehyde+H2O)
   Caffeine + H+ + NADH + Oxygen ⇌ Theobromine + Formaldehyde + NAD+ + H2O  (C 00001)
   Genes: PP_3212

3. R07958 (1,7-Dimethylxanthine+NADPH+H++Oxygen<=>7-Methylxanthine+NADP++Formaldehyde+H2O)
   1,7-Dimethylxanthine + H+ + NADPH + Oxygen ⇌ 7-Methylxanthine + Formaldehyde + H2O + NADP+  (C 00001)
   Genes: PP_3212

4. R07957 (1,7-Dimethylxanthine+NADH+H++Oxygen<=>7-Methylxanthine+NAD++Formaldehyde+H2O)
   1,7-Dimethylxanthine + H+ + NADH + Oxygen ⇌ 7-Methylxanthine + Formaldehyde + NAD+ + H2O  (C 00001)
   Genes: PP_3212

5. R07956 (Caffeine+NADPH+H++Oxygen<=>Theobromine+NADP++Formaldehyde+H2O)
   Caffeine + H+ + NADPH + Oxygen ⇌ Theobromine + Formaldehyde + H2O + NADP+  (C 00001)
   Genes: PP_3212

6. R07969 (1-Methylxanthine+NADH+H++Oxygen<=>Xanthine+NAD++Formaldehyde+H2O)
   1-Methylxanthine + H+ + NADH + Oxygen ⇌ Xanthine + Formaldehyde + NAD+ + H2O  (C 00001)
   Genes: PP_3212

7. R07970 (1-Methylxanthine+NADPH+H++Oxygen<=>Xanthine+NADP++Formaldehyde+H2O)
   1-Methylxanthine + H+ + NADPH + Oxygen ⇌ Xanthine + Formaldehyde + H2O + NADP+  (C 00001)
   Genes: PP_3212

8. R07974 (Theophylline+NADPH+H++Oxygen<=>3-Methylxanthine+NADP++Formaldehyde+H2O)
   H+ + NADPH + Theophylline + Oxygen ⇌ Formaldehyde + H2O + NADP+ + 3-Methylxanthine  (C 00001)
   Genes: PP_3212

9. R07981 (1,3,7-Trimethyluricacid+Oxygen+2H2O<=>3,6,8-Trimethylallantoin+CO2+Hydrogenperoxide)
   1,3,7-Trimethyluric acid + 2 H2O + Oxygen ⇌ CO2 + Hydrogen peroxide + 3,6,8-Trimethylallantoin  (C 00001)
   Genes: PP_3099

Genes: PP_3212, PP_3099